One subsystem of KBase model GCF_000784965.1, a genome-scale metabolic model of Pantoea sp. PSNIH2: 12 reactions and 11 genes.
The model file names no subsystems; reactions are grouped by the subsystem or pathway that their identifiers have in BiGG, VMH, KEGG or MetaCyc, so a group may be only a fragment of its pathway.

1. ATP:pantothenate 4'-phosphotransferase, EC 2.7.1.33
   ATP + PAN <-> ADP + H+ + 4-phosphopantothenate  (cytosol)
   Genes: PSNIH2_RS19380
   KEGG R03018

2. (R)-4'-Phosphopantothenate:L-cysteine ligase, EC 6.3.2.5
   CTP + L-Cysteine + 4-phosphopantothenate -> PPi + CMP + 2 H+ + (R)-4'-Phosphopantothenoyl-L-cysteine  (cytosol)
   Genes: PSNIH2_RS17110
   KEGG R04231

3. N-[(R)-4'-Phosphopantothenoyl]-L-cysteine carboxy-lyase, EC 4.1.1.36
   H+ + (R)-4'-Phosphopantothenoyl-L-cysteine -> CO2 + Phosphopantetheine  (cytosol)
   Genes: PSNIH2_RS17110
   KEGG R03269

4. ATP:pantetheine-4'-phosphate adenylyltransferase, EC 2.7.7.3
   ATP + Phosphopantetheine <-> PPi + Dephospho-CoA  (cytosol)
   Genes: PSNIH2_RS17085
   KEGG R03035

5. ATP:dephospho-CoA 3'-phosphotransferase, EC 2.7.1.24
   ATP + Dephospho-CoA -> ADP + CoA + H+  (cytosol)
   Genes: PSNIH2_RS14375
   KEGG R00130

6. (R)-4'-Phosphopantothenate:L-cysteine ligase, EC 6.3.2.5, 6.3.2.51
   ATP + L-Cysteine + 4-phosphopantothenate -> PPi + AMP + 2 H+ + (R)-4'-Phosphopantothenoyl-L-cysteine  (cytosol)
   Genes: PSNIH2_RS17110
   KEGG R04230

7. (R)-Pantoate:NADP+ 2-oxidoreductase, EC 1.1.1.169
   NADP + Pantoate <-> NADPH + H+ + 2-Dehydropantoate  (cytosol)
   Genes: PSNIH2_RS16660 or PSNIH2_RS12745
   KEGG R02472

8. 5,10-Methylenetetrahydrofolate:3-methyl-2-oxobutanoate hydroxymethyltransferase, EC 2.1.2.11
   H2O + 3-Methyl-2-oxobutanoate + 5-10-Methylenetetrahydrofolate <-> Tetrahydrofolate + 2-Dehydropantoate  (cytosol)
   Genes: PSNIH2_RS14150
   KEGG R01226

9. 2,3-Dihydroxy-3-methylbutanoate:NADP+ oxidoreductase (isomerizing), EC 1.1.1.86
   NADPH + H+ + ALCTT <-> NADP + 2,3-Dihydroxy-isovalerate  (cytosol)
   Genes: PSNIH2_RS16660
   KEGG R03051

10. 2,3-Dihydroxy-3-methylbutanoate hydro-lyase, EC 4.2.1.9
   2,3-Dihydroxy-isovalerate -> H2O + 3-Methyl-2-oxobutanoate  (cytosol)
   Genes: PSNIH2_RS16675
   KEGG R01209

11. [Acyl-carrier-protein] 4'-pantetheine-phosphohydrolase, EC 3.1.4.14
   H2O + ACP -> 2 H+ + Phosphopantetheine + apo-ACP  (cytosol)
   Genes: PSNIH2_RS12845
   KEGG R01623

12. CoA:apo-[acyl-carrier-protein] pantetheinephosphotransferase, EC 2.7.8.-, 2.7.8.7
   CoA + apo-ACP <-> Adenosine 3-5-bisphosphate + ACP  (cytosol)
   Genes: PSNIH2_RS03050 and PSNIH2_RS10635
   KEGG R01625

Genes: PSNIH2_RS17110, PSNIH2_RS16675, PSNIH2_RS14375, PSNIH2_RS17085, PSNIH2_RS12845, PSNIH2_RS03050, PSNIH2_RS10635, PSNIH2_RS19380, PSNIH2_RS16660, PSNIH2_RS12745, PSNIH2_RS14150

Subsystem: Pantothenate and CoA biosynthesis